Arginine and proline metabolism in an organism or community that the file does not name
Subsystem of B. adolescentis H1 (complicatedZ/CGP), a genome-scale metabolic model of an organism or community that the file does not name. It holds 14 reactions and 11 genes.
The model file names no subsystems; reactions are grouped by the subsystem or pathway that their identifiers have in BiGG, VMH, KEGG or MetaCyc, so a group may be only a fragment of its pathway.

1. N2-Acetyl-L-ornithine:2-oxoglutarate aminotransferase (rxn01637_c0), EC 2.6.1.11
   2-Oxoglutarate + N-Acetylornithine <=> L-Glutamate + 2-Acetamido-5-oxopentanoate  (cytosol)
   Genes: AAJKHIPM_01218

2. ATP:L-glutamate 5-phosphotransferase (rxn00179_c0), EC 2.7.2.11
   ATP + L-Glutamate => ADP + L-Glutamyl 5-phosphate  (cytosol)
   Genes: AAJKHIPM_00910

3. L-glutamate-5-semialdehyde:NADP+ 5-oxidoreductase (phosphorylating) (rxn02373_c0), EC 1.2.1.41
   NADPH + H+ + L-Glutamyl 5-phosphate => NADP + Phosphate + L-Glutamate5-semialdehyde  (cytosol)
   Genes: AAJKHIPM_01182

4. L-glutamate 5-semialdehyde dehydratase (spontaneous) (rxn02374_c0)
   L-Glutamate5-semialdehyde => H2O + H+ + 1-Pyrroline-5-carboxylate  (cytosol)

5. L-Proline:NADP+ 5-oxidoreductase (rxn00931_c0), EC 1.5.1.2
   NADP + L-Proline <=> NADPH + 2 H+ + 1-Pyrroline-5-carboxylate  (cytosol)
   Genes: AAJKHIPM_00513

6. L-Proline:NAD+ 5-oxidoreductase (rxn00929_c0), EC 1.5.1.2
   NAD + L-Proline <=> NADH + 2 H+ + 1-Pyrroline-5-carboxylate  (cytosol)
   Genes: AAJKHIPM_00513

7. Acetyl-CoA:L-glutamate N-acetyltransferase (rxn00192_c0), EC 2.3.1.1
   Acetyl-CoA + L-Glutamate => CoA + H+ + N-Acetyl-L-glutamate  (cytosol)
   Genes: AAJKHIPM_01220 or AAJKHIPM_00448

8. N2-Acetyl-L-ornithine:L-glutamate N-acetyltransferase (rxn01636_c0), EC 2.3.1.35
   L-Glutamate + N-Acetylornithine <=> Ornithine + N-Acetyl-L-glutamate  (cytosol)
   Genes: AAJKHIPM_01220

9. N2-Acetyl-L-ornithine amidohydrolase (rxn00469_c0), EC 3.5.1.14, 3.5.1.16
   H2O + N-Acetylornithine <=> Acetate + Ornithine  (cytosol)
   Genes: AAJKHIPM_01244

10. N-acetyl-L-citrulline amidohydrolase (rxn15972_c0), EC 3.5.1.16
   H2O + N-Acetyl-L-citrulline <=> Acetate + Citrulline  (cytosol)
   Genes: AAJKHIPM_01244

11. Carbamoyl-phosphate:L-ornithine carbamoyltransferase (rxn01019_c0), EC 2.1.3.3
   Ornithine + Carbamoylphosphate => Phosphate + H+ + Citrulline  (cytosol)
   Genes: AAJKHIPM_01217

12. ATP:N-acetyl-L-glutamate 5-phosphotransferase (rxn01917_c0), EC 2.7.2.8
   ATP + N-Acetyl-L-glutamate <=> ADP + n-acetylglutamyl-phosphate  (cytosol)
   Genes: AAJKHIPM_01219

13. N-acetyl-L-glutamate-5-semialdehyde:NADP+ 5-oxidoreductase (phosphrylating) (rxn02465_c0), EC 1.2.1.38
   NADPH + H+ + n-acetylglutamyl-phosphate => NADP + Phosphate + 2-Acetamido-5-oxopentanoate  (cytosol)
   Genes: AAJKHIPM_01221

14. Urea-1-carboxylate amidohydrolase (rxn00002_c0), EC 3.5.1.54
   H2O + 3 H+ + Allophanate => 2 CO2 + 2 NH3  (cytosol)
   Genes: AAJKHIPM_01086 and AAJKHIPM_01086